iYL1228 strain model KP12796: Glutamate Metabolism
Organism: Klebsiella pneumoniae strain KP12796
5 reactions and 7 genes.

- L-Glutamine + H2O -> L-Glutamate + Ammonium in the cytosol. Glutaminase (EC 1.4.1.13, 1.4.7.1, 3.5.1.2), encoded by pabB or yneH.
- L-Glutamate + H2O + Nicotinamide adenine dinucleotide <-> 2-Oxoglutarate + H+ + Nicotinamide adenine dinucleotide - reduced + Ammonium in the cytosol. Glutamate dehydrogenase  NAD (EC 1.4.1.2, 1.4.1.3, 1.4.1.4), encoded by gdhA or KPN_01492.
- L-Glutamate + H2O + Nicotinamide adenine dinucleotide phosphate <-> 2-Oxoglutarate + H+ + Nicotinamide adenine dinucleotide phosphate - reduced + Ammonium in the cytosol. Glutamate dehydrogenase (NADP) (EC 1.4.1.13, 1.4.1.3, 1.4.1.4), encoded by gdhA or KPN_01492.
- 2-Oxoglutarate + L-Glutamine + H+ + Nicotinamide adenine dinucleotide phosphate - reduced -> 2 L-Glutamate + Nicotinamide adenine dinucleotide phosphate in the cytosol. Glutamate synthase (NADPH) (EC 1.4.1.13), encoded by gltB and gltD.
- L-Glutamine + H2O -> L-Glutamate + Ammonium in the periplasm. Glutaminase (EC 1.4.1.13, 1.4.7.1, 3.5.1.2), encoded by KPN_01165.

Genes: gdhA, KPN_01492, pabB, yneH, KPN_01165, gltB, gltD